Fatty acid elongation in mitochondria in an organism or community that the file does not name
Subsystem of model_Formicicum_BIT2 (pg42876/Formicicum_project), a genome-scale metabolic model of an organism or community that the file does not name. It holds 3 reactions and 1 gene.
The model file names no subsystems; reactions are grouped by the subsystem or pathway that their identifiers have in BiGG, VMH, KEGG or MetaCyc, so a group may be only a fragment of its pathway.

reaction | equation | compartment | EC | gene rule | PMID
HACD7m: h_m + nadh_m + 3ohdcoa_m ← nad_m + 3hhdcoa_m | NAD+ + (S)-3-Hydroxyhexadecanoyl-CoA → NADH + 3-Oxohexadecanoyl-CoA + H+ | mitochondria | 1.1.1.211, 1.1.1.35 | EKF86263 | -
HACD2m: h_m + nadh_m + 3ohcoa_m ← nad_m + 3hhcoa_m | NAD+ + (S)-3-Hydroxyhexanoyl-CoA → NADH + 3-Oxohexanoyl-CoA + H+ | mitochondria | 1.1.1.211, 1.1.1.35 | EKF86263 | -
HACD3m: h_m + nadh_m + 3oocoa_m ← nad_m + 3hocoa_m | NAD+ + (S)-3-Hydroxyoctanoyl-CoA → NADH + H+ + 3-Oxooctanoyl-CoA | mitochondria | 1.1.1.211, 1.1.1.35 | EKF86263 | -